Lactobacillus helveticus strain AJT (Tjmoutinho/Lactobacillus): Pyrimidine metabolism
Organism: Lactobacillus helveticus
43 reactions and 38 genes.
The model file names no subsystems; reactions are grouped by the subsystem or pathway that their identifiers have in BiGG, VMH, KEGG or MetaCyc, so a group may be only a fragment of its pathway.

1. ATP:CMP phosphotransferase, EC 2.7.4.14, 2.7.4.25
   ATP + CMP + H+ <-> ADP + CDP  (cytosol)
   Genes: 1587__SBML_DOT5SBML_DOT__peg_._901

2. 2'-Deoxycytidine diphosphate:oxidized-thioredoxin 2'-oxidoreductase, EC 1.17.4.1
   CDP + trdrd -> H2O + dCDP + trdox  (cytosol)
   Genes: 1587__SBML_DOT5SBML_DOT__peg_._2239 and 1587__SBML_DOT5SBML_DOT__peg_._2240 and 1587__SBML_DOT5SBML_DOT__peg_._2241

3. ATP:dCMP phosphotransferase, EC 2.7.4.14, 2.7.4.25
   ATP + H+ + dCMP <-> ADP + dCDP  (cytosol)
   Genes: 1587__SBML_DOT5SBML_DOT__peg_._901

4. NADPH:oxidized-thioredoxin oxidoreductase, EC 1.6.4.5, 1.8.1.9
   NADPH + H+ + trdox <-> NADP + trdrd  (cytosol)
   Genes: 1587__SBML_DOT5SBML_DOT__peg_._141 or 1587__SBML_DOT5SBML_DOT__peg_._1582

5. 2'-Deoxyuridine 5'-triphosphate:oxydized-thioredoxin 2'-oxidoreductase, EC 1.17.4.2
   CTP + trdrd -> H2O + dCTP + trdox  (cytosol)
   Genes: 1587__SBML_DOT5SBML_DOT__peg_._1880

6. 2'-Deoxyuridine 5'-triphosphate:oxydized-thioredoxin 2'-oxidoreductase, EC 1.17.4.2
   UTP + trdrd -> H2O + dUTP + trdox  (cytosol)
   Genes: 1587__SBML_DOT5SBML_DOT__peg_._1880

7. dUTP nucleotidohydrolase, EC 3.6.1.19, 3.6.1.23
   H2O + dUTP -> PPi + 2 H+ + dUMP  (cytosol)
   Genes: 1587__SBML_DOT5SBML_DOT__peg_._1692

8. ATP:deoxyuridine 5'-phosphotransferase, EC 2.7.1.21
   ATP + Deoxyuridine <-> ADP + H+ + dUMP  (cytosol)
   Genes: 1587__SBML_DOT5SBML_DOT__peg_._1165

9. ATP:dUMP phosphotransferase, EC 2.7.4.4, 2.7.4.9
   ATP + H+ + dUMP <-> ADP + dUDP  (cytosol)
   Genes: 1587__SBML_DOT5SBML_DOT__peg_._469

10. 2'-Deoxyuridine 5'-monophosphate phosphohydrolase, EC 3.1.3.5
   H2O + dUMP -> Phosphate + Deoxyuridine  (cytosol)
   Genes: 1587__SBML_DOT5SBML_DOT__peg_._376

11. deoxyuridine:orthophosphate 2-deoxy-D-ribosyltransferase, EC 2.4.2.1, 2.4.2.23, 2.4.2.3
   Phosphate + Deoxyuridine <-> Uracil + deoxyribose-1-phosphate  (cytosol)
   Genes: 1587__SBML_DOT5SBML_DOT__peg_._2203

12. uracil hydro-lyase (adding D-ribose 5-phosphate;pseudouridine-5'-phosphate-forming), EC 3.2.-.-, 4.2.1.70
   Uracil + ribose-5-phosphate -> H2O + Pseudouridine 5'-phosphate  (cytosol)
   Genes: 1587__SBML_DOT5SBML_DOT__peg_._1135 and 1587__SBML_DOT5SBML_DOT__peg_._638 and 1587__SBML_DOT5SBML_DOT__peg_._904

13. UMP:diphosphate phospho-alpha-D-ribosyltransferase, EC 2.4.2.9
   Uracil + PRPP -> PPi + H+ + UMP  (cytosol)
   Genes: (1587__SBML_DOT5SBML_DOT__peg_._1422 or 1587__SBML_DOT5SBML_DOT__peg_._428) and 1587__SBML_DOT5SBML_DOT__peg_._1161

14. Uridine 5'-monophosphate phosphohydrolase, EC 3.1.3.5
   H2O + UMP -> Phosphate + Uridine  (cytosol)
   Genes: 1587__SBML_DOT5SBML_DOT__peg_._376

15. Uridine:phosphate alpha-D-ribosyltransferase, EC 2.4.2.2, 2.4.2.3
   Phosphate + Uridine <-> Uracil + Ribose 1-phosphate  (cytosol)
   Genes: 1587__SBML_DOT5SBML_DOT__peg_._2203 or 1587__SBML_DOT5SBML_DOT__peg_._805

16. Cytidine:orthophosphate alpha-D-ribosyltransferase, EC 2.4.2.2
   Phosphate + Cytidine <-> Cytosine + Ribose 1-phosphate  (cytosol)
   Genes: 1587__SBML_DOT5SBML_DOT__peg_._2203

17. GTP:uridine 5'-phosphotransferase, EC 2.7.1.48
   GTP + Uridine <-> GDP + H+ + UMP  (cytosol)
   Genes: 1587__SBML_DOT5SBML_DOT__peg_._1408

18. ATP:UMP phosphotransferase, EC 2.7.4.14, 2.7.4.22, 2.7.4.4
   ATP + H+ + UMP <-> ADP + UDP  (cytosol)
   Genes: 1587__SBML_DOT5SBML_DOT__peg_._1725 or 1587__SBML_DOT5SBML_DOT__peg_._469

19. ATP:uridine 5'-phosphotransferase, EC 2.7.1.48
   ATP + Uridine <-> ADP + H+ + UMP  (cytosol)
   Genes: 1587__SBML_DOT5SBML_DOT__peg_._1408

20. ITP:uridine 5'-phosphotransferase, EC 2.7.1.48
   ITP + Uridine <-> H+ + IDP + UMP  (cytosol)
   Genes: 1587__SBML_DOT5SBML_DOT__peg_._1408

21. ITP:cytidine 5'-phosphotransferase, EC 2.7.1.48
   ITP + Cytidine <-> CMP + H+ + IDP  (cytosol)
   Genes: 1587__SBML_DOT5SBML_DOT__peg_._901

22. 5,10-Methylenetetrahydrofolate:dUMP C-methyltransferase, EC 2.1.1.45
   5-10-Methylenetetrahydrofolate + dUMP -> dTMP + Dihydrofolate  (cytosol)
   Genes: 1587__SBML_DOT5SBML_DOT__peg_._1014

23. Thymidylate 5'-phosphohydrolase, EC 3.1.3.35, 3.1.3.5
   H2O + dTMP -> Phosphate + Thymidine  (cytosol)
   Genes: 1587__SBML_DOT5SBML_DOT__peg_._376

24. ATP:thymidine 5'-phosphotransferase, EC 2.7.1.21
   ATP + Thymidine <-> ADP + H+ + dTMP  (cytosol)
   Genes: 1587__SBML_DOT5SBML_DOT__peg_._1165

25. ATP:dTMP phosphotransferase, EC 2.7.4.12, 2.7.4.13, 2.7.4.9
   ATP + H+ + dTMP <-> ADP + dTDP  (cytosol)
   Genes: 1587__SBML_DOT5SBML_DOT__peg_._1655

26. 2'-Deoxyuridine 5'-diphosphate:oxidized-thioredoxin 2'-oxidoreductase, EC 1.17.4.1
   UDP + trdrd -> H2O + dUDP + trdox  (cytosol)
   Genes: 1587__SBML_DOT5SBML_DOT__peg_._2239 and 1587__SBML_DOT5SBML_DOT__peg_._2240 and 1587__SBML_DOT5SBML_DOT__peg_._2241

27. 2'-Deoxycytidine 5'-monophosphate phosphohydrolase, EC 3.1.3.-, 3.1.3.5
   H2O + dCMP -> Phosphate + Deoxycytidine  (cytosol)
   Genes: 1587__SBML_DOT5SBML_DOT__peg_._376

28. Deoxycytidine aminohydrolase, EC 3.5.4.14, 3.5.4.5
   H2O + H+ + Deoxycytidine -> NH3 + Deoxyuridine  (cytosol)
   Genes: 1587__SBML_DOT5SBML_DOT__peg_._462

29. dCMP aminohydrolase, EC 3.5.4.12
   H2O + H+ + dCMP -> NH3 + dUMP  (cytosol)
   Genes: 1587__SBML_DOT5SBML_DOT__peg_._1835

30. Orotidine-5'-phosphate:diphosphate phospho-alpha-D-ribosyl-transferase, EC 2.4.2.10
   PRPP + Orotate -> PPi + H+ + Orotidylic acid  (cytosol)
   Genes: 1587__SBML_DOT5SBML_DOT__peg_._425 or 1587__SBML_DOT5SBML_DOT__peg_._354

31. orotidine-5'-phosphate carboxy-lyase (UMP-forming), EC 4.1.1.23
   H+ + Orotidylic acid -> CO2 + UMP  (cytosol)
   Genes: 1587__SBML_DOT5SBML_DOT__peg_._426

32. (S)-Dihydroorotate amidohydrolase, EC 3.5.2.3
   H2O + S-Dihydroorotate <-> H+ + N-Carbamoyl-L-aspartate  (cytosol)
   Genes: 1587__SBML_DOT5SBML_DOT__peg_._430

33. 2',3'-Cyclic CMP 3'-nucleotidohydrolase, EC 3.1.4.16
   H2O + 2',3'-Cyclic CMP -> H+ + 3'-CMP  (cytosol)
   Genes: 1587__SBML_DOT5SBML_DOT__peg_._914

34. Cytidine-5'-monophosphate phosphohydrolase, EC 3.1.3.5, 3.1.3.91
   H2O + CMP -> Phosphate + Cytidine  (cytosol)
   Genes: 1587__SBML_DOT5SBML_DOT__peg_._376

35. GTP:cytidine 5'-phosphotransferase, EC 2.7.1.-, 2.7.1.48
   GTP + Cytidine <-> GDP + CMP + H+  (cytosol)
   Genes: 1587__SBML_DOT5SBML_DOT__peg_._1408

36. ATP:cytidine 5'-phosphotransferase, EC 2.7.1.-, 2.7.1.213, 2.7.1.48
   ATP + Cytidine <-> ADP + CMP + H+  (cytosol)
   Genes: 1587__SBML_DOT5SBML_DOT__peg_._1408

37. UTP:cytidine 5'-phosphotransferase, EC 2.7.1.48
   UTP + Cytidine <-> UDP + CMP + H+  (cytosol)
   Genes: 1587__SBML_DOT5SBML_DOT__peg_._1408

38. Cytidine aminohydrolase, EC 3.5.4.5
   H2O + H+ + Cytidine -> NH3 + Uridine  (cytosol)
   Genes: 1587__SBML_DOT5SBML_DOT__peg_._462

39. 2',3'-Cyclic UMP 3'-nucleotidohydrolase, EC 3.1.4.16
   H2O + 2',3'-Cyclic UMP -> H+ + 3'-UMP  (cytosol)
   Genes: 1587__SBML_DOT5SBML_DOT__peg_._914

40. UTP:L-glutamine amido-ligase (ADP-forming), EC 6.3.4.2
   H2O + ATP + L-Glutamine + UTP -> ADP + Phosphate + L-Glutamate + CTP + 2 H+  (cytosol)
   Genes: 1587__SBML_DOT5SBML_DOT__peg_._1815

41. UTP:ammonia ligase(ADP-forming), EC 6.3.4.2
   ATP + NH3 + UTP <-> ADP + Phosphate + CTP + 2 H+  (cytosol)
   Genes: 1587__SBML_DOT5SBML_DOT__peg_._1815

42. hydrogen-carbonate:L-glutamine amido-ligase (ADP-forming, carbamate-phosphorylating), EC 6.3.5.5
   H2O + 2 ATP + L-Glutamine + H2CO3 -> 2 ADP + Phosphate + L-Glutamate + 2 H+ + Carbamoylphosphate  (cytosol)
   Genes: (1587__SBML_DOT5SBML_DOT__peg_._2308 or 1587__SBML_DOT5SBML_DOT__peg_._2309 or 1587__SBML_DOT5SBML_DOT__peg_._432 or 1587__SBML_DOT5SBML_DOT__peg_._640) and (1587__SBML_DOT5SBML_DOT__peg_._431 or 1587__SBML_DOT5SBML_DOT__peg_._639)

43. Carbamoyl-phosphate:L-aspartate carbamoyltransferase, EC 2.1.3.2
   L-Aspartate + Carbamoylphosphate -> Phosphate + H+ + N-Carbamoyl-L-aspartate  (cytosol)
   Genes: 1587__SBML_DOT5SBML_DOT__peg_._429

Genes: 1587__SBML_DOT5SBML_DOT__peg_._901, 1587__SBML_DOT5SBML_DOT__peg_._376, 1587__SBML_DOT5SBML_DOT__peg_._1880, 1587__SBML_DOT5SBML_DOT__peg_._426, 1587__SBML_DOT5SBML_DOT__peg_._1835, 1587__SBML_DOT5SBML_DOT__peg_._425, 1587__SBML_DOT5SBML_DOT__peg_._354, 1587__SBML_DOT5SBML_DOT__peg_._430, 1587__SBML_DOT5SBML_DOT__peg_._1408, 1587__SBML_DOT5SBML_DOT__peg_._914, 1587__SBML_DOT5SBML_DOT__peg_._1165, 1587__SBML_DOT5SBML_DOT__peg_._1135, 1587__SBML_DOT5SBML_DOT__peg_._638, 1587__SBML_DOT5SBML_DOT__peg_._904, 1587__SBML_DOT5SBML_DOT__peg_._1422, 1587__SBML_DOT5SBML_DOT__peg_._428, 1587__SBML_DOT5SBML_DOT__peg_._1161, 1587__SBML_DOT5SBML_DOT__peg_._1815, 1587__SBML_DOT5SBML_DOT__peg_._429, 1587__SBML_DOT5SBML_DOT__peg_._2308, 1587__SBML_DOT5SBML_DOT__peg_._2309, 1587__SBML_DOT5SBML_DOT__peg_._432, 1587__SBML_DOT5SBML_DOT__peg_._640, 1587__SBML_DOT5SBML_DOT__peg_._431, 1587__SBML_DOT5SBML_DOT__peg_._639, 1587__SBML_DOT5SBML_DOT__peg_._2203, 1587__SBML_DOT5SBML_DOT__peg_._805, 1587__SBML_DOT5SBML_DOT__peg_._469, 1587__SBML_DOT5SBML_DOT__peg_._462, 1587__SBML_DOT5SBML_DOT__peg_._2239, 1587__SBML_DOT5SBML_DOT__peg_._2240, 1587__SBML_DOT5SBML_DOT__peg_._2241, 1587__SBML_DOT5SBML_DOT__peg_._1725, 1587__SBML_DOT5SBML_DOT__peg_._1692, 1587__SBML_DOT5SBML_DOT__peg_._1655, 1587__SBML_DOT5SBML_DOT__peg_._141, 1587__SBML_DOT5SBML_DOT__peg_._1582, 1587__SBML_DOT5SBML_DOT__peg_._1014